One subsystem of 698951.3 (emmamglass/bacterialvaginosis_interactions), a genome-scale metabolic model of Gardnerella vaginalis 75712: 4 reactions and 3 genes.
The model file names no subsystems; reactions are grouped by the subsystem or pathway that their identifiers have in BiGG, VMH, KEGG or MetaCyc, so a group may be only a fragment of its pathway.
Identifiers like gvg:HMPREF0421_20346 are KEGG genes, often of other species, which seem to stand in for this genome's matching genes.

1. ATP:riboflavin 5'-phosphotransferase, EC 2.7.1.26
   Riboflavin + ATP <=> FMN + ADP  (cytosol)
   Genes: gvg:HMPREF0421_20346 or sbr:SY1_23010

2. ATP:FMN adenylyltransferase, EC 2.7.7.2
   ATP + FMN => FAD + PPi  (cytosol)
   Genes: gvg:HMPREF0421_20346 or sbr:SY1_23010

3. 5-amino-6-(5-phosphoribitylamino)uracil phosphatase, EC 3.1.3.-, 3.1.3.104
   5-Amino-6--5-phosphoribitylaminouracil + H2O => 4--1-D-Ribitylamino-5-aminouracil + Phosphate  (cytosol)
   Genes: clt:CM240_0372

4. FAD nucleotidohydrolase, EC 3.6.1.18, 3.6.1.9
   FAD + H2O => FMN + AMP + 2 H+  (cytosol)

Genes: gvg:HMPREF0421_20346, sbr:SY1_23010, clt:CM240_0372

Subsystem: Riboflavin metabolism